AGORA2 Staphylococcus aureus subsp aureus CIG1114: Pyrimidine catabolism
Organism: Staphylococcus aureus subsp aureus CIG1114
10 reactions and 5 genes.

1. DCMP Deaminase (DCMPDA), EC 3.5.4.12
   dCMP + H2O + H+ ⇌ dUMP + Ammonium  (cytosol)
   Genes: DH34_RS14930

2. 5-Nucleotidase (dUMP) (NTD1), EC 3.1.3.5, 3.1.3.89
   dUMP + H2O → Deoxyuridine + phosphate  (cytosol)
   Genes: DH34_RS18640 or DH34_RS06740

3. 5-Nucleotidase (UMP) (NTD2), EC 3.1.3.5
   H2O + UMP → phosphate + Uridine  (cytosol)
   Genes: DH34_RS06740 or DH34_RS18640

4. Pyrimidine-Nucleoside Phosphorylase (Uracil) (PYNP2r), EC 2.4.2.2, 2.4.2.3
   phosphate + Uridine ⇌ alpha-D-Ribose 1-phosphate + uracil  (cytosol)
   Genes: DH34_RS17875

5. pyrimidine nucleoside phosphorylase cytosine (PYNP1r), EC 2.4.2.2
   cytosine + alpha-D-Ribose 1-phosphate ⇌ Cytidine + phosphate  (cytosol)
   Genes: DH34_RS17875

6. Cytidine Deaminase (CYTD), EC 3.5.4.5
   Cytidine + H2O + H+ → Ammonium + Uridine  (cytosol)
   Genes: DH34_RS14830

7. 5-Nucleotidase (dCMP) (NTD3), EC 3.1.3.5, 3.1.3.89
   dCMP + H2O → Deoxycytidine + phosphate  (cytosol)
   Genes: DH34_RS18640 or DH34_RS06740

8. Deoxycytidine Deaminase (DCYTD), EC 3.5.4.5
   Deoxycytidine + H2O + H+ → Deoxyuridine + Ammonium  (cytosol)
   Genes: DH34_RS14830

9. 5-Nucleotidase (CMP) (NTD4), EC 3.1.3.5, 3.1.3.91
   CMP + H2O → Cytidine + phosphate  (cytosol)
   Genes: DH34_RS18640 or DH34_RS06740

10. 5-Nucleotidase (dTMP) (NTD5), EC 3.1.3.35, 3.1.3.5, 3.1.3.89
   dTMP + H2O → phosphate + Thymidine  (cytosol)
   Genes: DH34_RS18640 or DH34_RS06740